Pathway: Degradation of aromatic compounds - Zygosaccharomyces rouxii
KEGG pathway zro01220
Organism: Zygosaccharomyces rouxii (Eukaryotes > Fungi > Ascomycetes > Saccharomycetes)
Derived from the reference map by orthology, which does not show that the pathway is active here.
Class: Pathway map

Reactions
  Phenol => 4-Hydroxybenzoate. 4-Hydroxybenzoate <=> Phenol + CO2 (R01238, EC 4.1.1.61). Catalysed by flavin prenyltransferase: ZYRO0E10406g.
  6-Hydroxyhexanoic acid => Adipate semialdehyde. 6-Hydroxyhexanoic acid + NADP+ <=> Adipate semialdehyde + NADPH + H+ (R05231, EC 1.1.1.2). Catalysed by alcohol dehydrogenase (NADP+): ZYRO0G10318g.
  1-Hydroxymethylnaphthalene => 1-Naphthaldehyde. 1-Hydroxymethylnaphthalene + NAD+ <=> 1-Naphthaldehyde + NADH + H+ (R06917, EC 1.1.1.1). Catalysed by S-(hydroxymethyl)glutathione dehydrogenase / alcohol dehydrogenase: ZYRO0F11704g; alcohol dehydrogenase, propanol-preferring: ZYRO0B05940g, ZYRO0C12562g, ZYRO0G03388g, ZYRO0G03410g.
  (2-Naphthyl)methanol => 2-Naphthaldehyde. (2-Naphthyl)methanol + NAD+ <=> 2-Naphthaldehyde + NADH + H+ (R06927, EC 1.1.1.1). Catalysed by S-(hydroxymethyl)glutathione dehydrogenase / alcohol dehydrogenase: ZYRO0F11704g; alcohol dehydrogenase, propanol-preferring: ZYRO0B05940g, ZYRO0C12562g, ZYRO0G03388g, ZYRO0G03410g.
